Lactobacillus crispatus strain UMNLC11 (Tjmoutinho/Lactobacillus): Lysine biosynthesis
Organism: Lactobacillus crispatus
7 reactions and 4 genes.
The model file names no subsystems; reactions are grouped by the subsystem or pathway that their identifiers have in BiGG, VMH, KEGG or MetaCyc, so a group may be only a fragment of its pathway.

1. N6-Acetyl-LL-2,6-diaminoheptanedioate amidohydrolase, EC 3.5.1.47
   H2O + N-acetyl-LL-2,6-diaminopimelate ⇌ Acetate + LL-2,6-Diaminopimelate  (cytosol)
   Genes: 47770__SBML_DOTLSBML_DOT__peg_._1739

2. LL-2,6-Diaminoheptanedioate 2-epimerase, EC 5.1.1.7
   LL-2,6-Diaminopimelate ⇌ meso-2,6-Diaminopimelate  (cytosol)
   Genes: 47770__SBML_DOTLSBML_DOT__peg_._1655

3. meso-2,6-diaminoheptanedioate carboxy-lyase (L-lysine-forming), EC 4.1.1.20
   H+ + meso-2,6-Diaminopimelate → CO2 + L-Lysine  (cytosol)
   Genes: 47770__SBML_DOTLSBML_DOT__peg_._1737

4. UDP-N-acetylmuramoyl-L-alanyl-D-glutamate:(L)-meso-2,6-diaminoheptanedioate gamma-ligase (ADP-forming), EC 6.3.2.13
   ATP + meso-2,6-Diaminopimelate + UDP-N-acetylmuramoyl-L-alanyl-D-glutamate → ADP + Phosphate + H+ + UDP-N-acetylmuramoyl-L-alanyl-D-gamma-glutamyl-meso-2-6-diaminopimelate  (cytosol)

5. UDP-N-acetylmuramoyl-L-alanyl-D-glutamyl-meso-2,6-diaminoheptanedioate:D-alanyl-D-alanine ligase(ADP-forming), EC 6.3.2.10, 6.3.2.15
   ATP + Ala-Ala + UDP-N-acetylmuramoyl-L-alanyl-D-gamma-glutamyl-meso-2-6-diaminopimelate → ADP + Phosphate + H+ + UDP-N-acetylmuramoyl-L-alanyl-D-glutamyl-6-carboxy-L-lysyl-D-alanyl- D-alanine  (cytosol)

6. rxn03012, EC 3.5.99.-
   L-2-Amino-6-oxopimelate → H2O + H+ + tetrahydrodipicolinate  (cytosol)

7. Acetyl-CoA:L-2,3,4,5-tetrahydrodipicolinate N2-acetyltransferase, EC 2.3.1.89
   H2O + Acetyl-CoA + tetrahydrodipicolinate ⇌ CoA + L-2-Acetamido-6-oxopimelate  (cytosol)
   Genes: 47770__SBML_DOTLSBML_DOT__peg_._1738